blankName (saracardoso/Metabolic_Models): Transport reactions (part 3 of 20)
Organism: Homo sapiens
4034 reactions and 586 genes.

reaction | equation | compartment | EC | gene rule | PMID
MAR06118 | HCO3- [cytosol] + reverse triiodthyronine [extracellular] + S-glutathionyl-2-4-dinitrobenzene [cytosol] → HCO3- [extracellular] + reverse triiodthyronine [cytosol] + S-glutathionyl-2-4-dinitrobenzene [extracellular] | several | - | SLCO1A2 and SLCO1B3 | 14579113, 11076396 Closed in the default model.
MAR06119 | HCO3- [cytosol] + reverse triiodthyronine [extracellular] + S-glutathionyl-ethacrynic acid [cytosol] → HCO3- [extracellular] + reverse triiodthyronine [cytosol] + S-glutathionyl-ethacrynic acid [extracellular] | several | - | SLCO1A2 and SLCO1B3 | 14579113, 11076396 Closed in the default model.
MAR06101 | HCO3- [cytosol] + prostaglandin E2 [extracellular] → HCO3- [extracellular] + prostaglandin E2 [cytosol] | several | - | SLCO1A2 or SLCO4A1 or SLCO2A1 or SLCO3A1 | - Closed in the default model.
MAR08935 | ATP [cytosol] + H2O [cytosol] + prostaglandin E2 [cytosol] → ADP [cytosol] + H+ [cytosol] + Pi [cytosol] + prostaglandin E2 [extracellular] | several | - | ABCC4 | - Closed in the default model.
MAR06102 | GSH [cytosol] + HCO3- [cytosol] + prostaglandin E2 [extracellular] → GSH [extracellular] + HCO3- [extracellular] + prostaglandin E2 [cytosol] | several | - | SLCO1A2 and SLCO1B3 | 11076394, 11076396, 14579113 Closed in the default model.
MAR06120 | glutathionyl-leukotriene C4 [cytosol] + HCO3- [cytosol] + prostaglandin E2 [extracellular] → glutathionyl-leukotriene C4 [extracellular] + HCO3- [extracellular] + prostaglandin E2 [cytosol] | several | - | SLCO1A2 and SLCO1B3 | 14579113, 11076396 Closed in the default model.
MAR06121 | HCO3- [cytosol] + prostaglandin E2 [extracellular] + S-glutathionyl-2-4-dinitrobenzene [cytosol] → HCO3- [extracellular] + prostaglandin E2 [cytosol] + S-glutathionyl-2-4-dinitrobenzene [extracellular] | several | - | SLCO1A2 and SLCO1B3 | 14579113, 11076396 Closed in the default model.
MAR06246 | prostaglandin E2 [extracellular] → prostaglandin E2 [cytosol] | several | - | SLC22A2 or SLC22A3 or SLCO2A1 or SLC22A1 or SLCO3A1 | 12883891, 12856180, 11023036, 1554704, 18021224, 4553030, 793184, 8725559, 8781017, 12739169 Closed in the default model.
MAR06103 | GSH [cytosol] + HCO3- [cytosol] + leukotriene C4 [extracellular] → GSH [extracellular] + HCO3- [extracellular] + leukotriene C4 [cytosol] | several | - | SLCO1B1 | 11076394, 11076396, 14579113 Closed in the default model.
MAR01082 | leukotriene C4 [cytosol] → leukotriene C4 [extracellular] | several | - | ABCC1 | 2753893, 10064732
MAR06126 | glutathionyl-leukotriene C4 [cytosol] + HCO3- [cytosol] + leukotriene C4 [extracellular] → glutathionyl-leukotriene C4 [extracellular] + HCO3- [extracellular] + leukotriene C4 [cytosol] | several | - | SLCO1B1 | 14579113, 11076396 Closed in the default model.
MAR06127 | HCO3- [cytosol] + leukotriene C4 [extracellular] + S-glutathionyl-2-4-dinitrobenzene [cytosol] → HCO3- [extracellular] + leukotriene C4 [cytosol] + S-glutathionyl-2-4-dinitrobenzene [extracellular] | several | - | SLCO1B1 | 14579113, 11076396 Closed in the default model.
MAR06128 | HCO3- [cytosol] + leukotriene C4 [extracellular] + S-glutathionyl-ethacrynic acid [cytosol] → HCO3- [extracellular] + leukotriene C4 [cytosol] + S-glutathionyl-ethacrynic acid [extracellular] | several | - | SLCO1B1 | 14579113, 11076396 Closed in the default model.
MAR08551 | HCO3- [cytosol] + leukotriene C4 [extracellular] → HCO3- [extracellular] + leukotriene C4 [cytosol] | several | - | SLCO1B3 or SLCO1B1 | - Closed in the default model.
MAR09893: Leukotriene Transport by ABCa8 | ATP [cytosol] + H2O [cytosol] + leukotriene C4 [extracellular] → ADP [cytosol] + H+ [cytosol] + leukotriene C4 [cytosol] + Pi [cytosol] | several | - | ABCA8 | - Closed in the default model.
MAR06104 | bilirubin-bisglucuronoside [extracellular] + GSH [cytosol] + HCO3- [cytosol] → bilirubin-bisglucuronoside [cytosol] + GSH [extracellular] + HCO3- [extracellular] | several | - | SLCO1B1 | 11076394, 11076396, 14579113 Closed in the default model.
MAR06250 | bilirubin-bisglucuronoside [cytosol] ⇌ bilirubin-bisglucuronoside [extracellular] | several | - | SLC22A10 | 12883891, 12856180, 11023036, 1554704, 18021224, 4553030, 793184, 8725559, 8781017, 12739169
MAR06136 | bilirubin-bisglucuronoside [extracellular] + glutathionyl-leukotriene C4 [cytosol] + HCO3- [cytosol] → bilirubin-bisglucuronoside [cytosol] + glutathionyl-leukotriene C4 [extracellular] + HCO3- [extracellular] | several | - | SLCO1B1 | 14579113, 11076396 Closed in the default model.
MAR00089: Glucuronidated Compound Transport | bilirubin-bisglucuronoside [cytosol] ⇌ bilirubin-bisglucuronoside [endoplasmic reticulum] | several | - | - | -
MAR01895 | ATP [endoplasmic reticulum] + bilirubin-bisglucuronoside [endoplasmic reticulum] + H2O [endoplasmic reticulum] → ADP [endoplasmic reticulum] + bilirubin-bisglucuronoside [extracellular] + H+ [endoplasmic reticulum] + Pi [endoplasmic reticulum] | several | - | ABCC2 or ABCC1 or ABCC3 | 16983557, 16847695 Closed in the default model.
MAR06137 | bilirubin-bisglucuronoside [extracellular] + HCO3- [cytosol] + S-glutathionyl-2-4-dinitrobenzene [cytosol] → bilirubin-bisglucuronoside [cytosol] + HCO3- [extracellular] + S-glutathionyl-2-4-dinitrobenzene [extracellular] | several | - | SLCO1B1 | 14579113, 11076396 Closed in the default model.
MAR06138 | bilirubin-bisglucuronoside [extracellular] + HCO3- [cytosol] + S-glutathionyl-ethacrynic acid [cytosol] → bilirubin-bisglucuronoside [cytosol] + HCO3- [extracellular] + S-glutathionyl-ethacrynic acid [extracellular] | several | - | SLCO1B1 | 14579113, 11076396 Closed in the default model.
MAR08631 | bilirubin-bisglucuronoside [extracellular] + HCO3- [cytosol] → bilirubin-bisglucuronoside [cytosol] + HCO3- [extracellular] | several | - | SLCO1B1 | - Closed in the default model.
MAR06105 | GSH [cytosol] + HCO3- [cytosol] + thromboxane B2 [extracellular] → GSH [extracellular] + HCO3- [extracellular] + thromboxane B2 [cytosol] | several | - | SLCO1B1 | 11076394, 11076396, 14579113 Closed in the default model.
MAR06253 | thromboxane B2 [cytosol] ⇌ thromboxane B2 [extracellular] | several | - | SLC22A10 | 12883891, 12856180, 11023036, 1554704, 18021224, 4553030, 793184, 8725559, 8781017, 12739169
MAR06145 | glutathionyl-leukotriene C4 [cytosol] + HCO3- [cytosol] + thromboxane B2 [extracellular] → glutathionyl-leukotriene C4 [extracellular] + HCO3- [extracellular] + thromboxane B2 [cytosol] | several | - | SLCO1B1 | 14579113, 11076396 Closed in the default model.
MAR01316: Transport of Thromboxane B2 | thromboxane B2 [cytosol] ⇌ thromboxane B2 [endoplasmic reticulum] | several | - | - | -
MAR10407: Transport of Thromboxane B2 | ATP [cytosol] + H2O [cytosol] + thromboxane B2 [cytosol] → ADP [cytosol] + H+ [cytosol] + Pi [cytosol] + thromboxane B2 [extracellular] | several | - | - | 15070098 Closed in the default model.
MAR06146 | HCO3- [cytosol] + S-glutathionyl-2-4-dinitrobenzene [cytosol] + thromboxane B2 [extracellular] → HCO3- [extracellular] + S-glutathionyl-2-4-dinitrobenzene [extracellular] + thromboxane B2 [cytosol] | several | - | SLCO1B1 | 14579113, 11076396 Closed in the default model.
MAR06147 | HCO3- [cytosol] + S-glutathionyl-ethacrynic acid [cytosol] + thromboxane B2 [extracellular] → HCO3- [extracellular] + S-glutathionyl-ethacrynic acid [extracellular] + thromboxane B2 [cytosol] | several | - | SLCO1B1 | 14579113, 11076396 Closed in the default model.
MAR06106 | GSH [cytosol] + HCO3- [cytosol] + leukotriene E4 [extracellular] → GSH [extracellular] + HCO3- [extracellular] + leukotriene E4 [cytosol] | several | - | SLCO1B1 | 11076394, 11076396, 14579113 Closed in the default model.
MAR01086 | leukotriene E4 [cytosol] ⇌ leukotriene E4 [extracellular] | several | - | SLC22A10 | 12883891, 12856180, 11023036, 1554704, 18021224, 4553030, 793184, 8725559, 8781017, 12739169
MAR06154 | glutathionyl-leukotriene C4 [cytosol] + HCO3- [cytosol] + leukotriene E4 [extracellular] → glutathionyl-leukotriene C4 [extracellular] + HCO3- [extracellular] + leukotriene E4 [cytosol] | several | - | SLCO1B1 | 14579113, 11076396 Closed in the default model.
MAR01286 | leukotriene E4 [cytosol] → leukotriene E4 [peroxisome] | several | - | - | -
MAR01089 | leukotriene E4 [cytosol] ⇌ leukotriene E4 [nucleus] | several | - | - | -
MAR06155 | HCO3- [cytosol] + leukotriene E4 [extracellular] + S-glutathionyl-2-4-dinitrobenzene [cytosol] → HCO3- [extracellular] + leukotriene E4 [cytosol] + S-glutathionyl-2-4-dinitrobenzene [extracellular] | several | - | SLCO1B1 | 14579113, 11076396 Closed in the default model.
MAR06156 | HCO3- [cytosol] + leukotriene E4 [extracellular] + S-glutathionyl-ethacrynic acid [cytosol] → HCO3- [extracellular] + leukotriene E4 [cytosol] + S-glutathionyl-ethacrynic acid [extracellular] | several | - | SLCO1B1 | 14579113, 11076396 Closed in the default model.
MAR06243 | serotonin [cytosol] → serotonin [extracellular] | several | - | SLC22A2 or SLC22A3 or SLC29A4 or SLC22A1 | 12883891 Closed in the default model.
MAR06244 | 2 K+ [cytosol] + 2 Na+ [extracellular] + serotonin [extracellular] → 2 K+ [extracellular] + 2 Na+ [cytosol] + serotonin [cytosol] | several | - | SLC6A4 | -
MAR09612 | Na+ [extracellular] + serotonin [extracellular] → Na+ [cytosol] + serotonin [cytosol] | several | - | - | - Closed in the default model.
MAR09905: Serotonin Transport by Ent4 | H+ [extracellular] + serotonin [extracellular] → H+ [cytosol] + serotonin [cytosol] | several | - | SLC29A4 | - Closed in the default model.
MAR06241 | noradrenaline [cytosol] ⇌ noradrenaline [extracellular] | several | - | SLC22A2 or SLC22A3 or SLC29A4 or SLC22A1 | 12883891
MAR06214 | GSH [cytosol] + HCO3- [cytosol] + noradrenaline [extracellular] → GSH [extracellular] + HCO3- [extracellular] + noradrenaline [cytosol] | several | - | SLCO1A2 and SLCO1B3 | 14579113 Closed in the default model.
MAR07637 | 2 ATP [cytosol] + 2 H2O [cytosol] + 3 noradrenaline [cytosol] → 2 ADP [cytosol] + 2 H+ [cytosol] + 3 noradrenaline [extracellular] + 2 Pi [cytosol] | several | - | SLC18A1 or SLC18A2 | - Closed in the default model.
MAR06242 | 2 Na+ [extracellular] + noradrenaline [extracellular] → 2 Na+ [cytosol] + noradrenaline [cytosol] | several | - | SLC6A2 or SLC6A3 | - Closed in the default model.
MAR01555: Secretion of Noradrenaline  via Secretory Vesicle (ATP Driven) | ATP [cytosol] + H2O [cytosol] + noradrenaline [cytosol] → ADP [cytosol] + H+ [cytosol] + noradrenaline [extracellular] + Pi [cytosol] | several | 2.7.7.18 | SLC18A1 or SLC18A2 | 12827358, 15383652 Closed in the default model.
MAR09615 | Na+ [extracellular] + noradrenaline [extracellular] → Na+ [cytosol] + noradrenaline [cytosol] | several | - | SLC6A2 or SLC6A3 | - Closed in the default model.
MAR06255 | leukotriene B4 [cytosol] → leukotriene B4 [extracellular] | several | - | SLC22A10 | 12883891, 12856180, 11023036, 1554704, 18021224, 4553030, 793184, 8725559, 8781017, 12739169 Closed in the default model.
MAR06151 | glutathionyl-leukotriene C4 [cytosol] + HCO3- [cytosol] + leukotriene B4 [extracellular] → glutathionyl-leukotriene C4 [extracellular] + HCO3- [extracellular] + leukotriene B4 [cytosol] | several | - | SLCO1B1 | 14579113, 11076396 Closed in the default model.
MAR01104 | leukotriene B4 [cytosol] ⇌ leukotriene B4 [peroxisome] | several | - | - | -
MAR08915 | leukotriene B4 [cytosol] ⇌ leukotriene B4 [endoplasmic reticulum] | several | - | - | -
MAR06152 | HCO3- [cytosol] + leukotriene B4 [extracellular] + S-glutathionyl-2-4-dinitrobenzene [cytosol] → HCO3- [extracellular] + leukotriene B4 [cytosol] + S-glutathionyl-2-4-dinitrobenzene [extracellular] | several | - | SLCO1B1 | 14579113, 11076396 Closed in the default model.
MAR06153 | HCO3- [cytosol] + leukotriene B4 [extracellular] + S-glutathionyl-ethacrynic acid [cytosol] → HCO3- [extracellular] + leukotriene B4 [cytosol] + S-glutathionyl-ethacrynic acid [extracellular] | several | - | SLCO1B1 | 14579113, 11076396 Closed in the default model.
MAR05442 | ATP [cytosol] + GSH [cytosol] + H2O [cytosol] → ADP [cytosol] + GSH [extracellular] + H+ [cytosol] + Pi [cytosol] | several | - | ABCC5 | -
MAR06107 | bilirubin-monoglucuronoside [extracellular] + GSH [cytosol] + HCO3- [cytosol] → bilirubin-monoglucuronoside [cytosol] + GSH [extracellular] + HCO3- [extracellular] | several | - | SLCO1B1 | 11076394, 11076396, 14579113 Closed in the default model.
MAR06258 | bilirubin-monoglucuronoside [cytosol] ⇌ bilirubin-monoglucuronoside [extracellular] | several | - | SLC22A10 | 12883891, 12856180, 11023036, 1554704, 18021224, 4553030, 793184, 8725559, 8781017, 12739169
MAR06160 | bilirubin-monoglucuronoside [extracellular] + glutathionyl-leukotriene C4 [cytosol] + HCO3- [cytosol] → bilirubin-monoglucuronoside [cytosol] + glutathionyl-leukotriene C4 [extracellular] + HCO3- [extracellular] | several | - | SLCO1B1 | 14579113, 11076396 Closed in the default model.
MAR08633 | ATP [cytosol] + bilirubin-monoglucuronoside [cytosol] + H2O [cytosol] → ADP [cytosol] + bilirubin-monoglucuronoside [extracellular] + H+ [cytosol] + Pi [cytosol] | several | - | ABCC1 | -
MAR06161 | bilirubin-monoglucuronoside [extracellular] + HCO3- [cytosol] + S-glutathionyl-2-4-dinitrobenzene [cytosol] → bilirubin-monoglucuronoside [cytosol] + HCO3- [extracellular] + S-glutathionyl-2-4-dinitrobenzene [extracellular] | several | - | SLCO1B1 | 14579113, 11076396 Closed in the default model.
MAR00090: Glucuronidated Compound Transport | bilirubin-monoglucuronoside [cytosol] → bilirubin-monoglucuronoside [endoplasmic reticulum] | several | - | - | - Closed in the default model.
MAR01897 | ATP [endoplasmic reticulum] + bilirubin-monoglucuronoside [endoplasmic reticulum] + H2O [endoplasmic reticulum] → ADP [endoplasmic reticulum] + bilirubin-monoglucuronoside [extracellular] + H+ [endoplasmic reticulum] + Pi [endoplasmic reticulum] | several | - | ABCC2 or ABCC1 | 16983557, 16847695
MAR06162 | bilirubin-monoglucuronoside [extracellular] + HCO3- [cytosol] + S-glutathionyl-ethacrynic acid [cytosol] → bilirubin-monoglucuronoside [cytosol] + HCO3- [extracellular] + S-glutathionyl-ethacrynic acid [extracellular] | several | - | SLCO1B1 | 14579113, 11076396 Closed in the default model.
MAR08632 | bilirubin-monoglucuronoside [extracellular] + HCO3- [cytosol] → bilirubin-monoglucuronoside [cytosol] + HCO3- [extracellular] | several | - | SLCO1B3 or SLCO1B1 | - Closed in the default model.
MAR06221 | GSH [cytosol] + HCO3- [cytosol] + leukotriene A4 [extracellular] → GSH [extracellular] + HCO3- [extracellular] + leukotriene A4 [cytosol] | several | - | SLCO2A1 | 11076394, 11076396, 14579113 Closed in the default model.
MAR06254 | leukotriene A4 [cytosol] → leukotriene A4 [extracellular] | several | - | SLC22A10 | 12883891, 12856180, 11023036, 1554704, 18021224, 4553030, 793184, 8725559, 8781017, 12739169 Closed in the default model.
MAR06148 | glutathionyl-leukotriene C4 [cytosol] + HCO3- [cytosol] + leukotriene A4 [extracellular] → glutathionyl-leukotriene C4 [extracellular] + HCO3- [extracellular] + leukotriene A4 [cytosol] | several | - | SLCO1B1 | 14579113, 11076396 Closed in the default model.
MAR01094 | leukotriene A4 [cytosol] ⇌ leukotriene A4 [nucleus] | several | - | - | -
MAR08914 | leukotriene A4 [cytosol] ⇌ leukotriene A4 [endoplasmic reticulum] | several | - | - | -
MAR06149 | HCO3- [cytosol] + leukotriene A4 [extracellular] + S-glutathionyl-2-4-dinitrobenzene [cytosol] → HCO3- [extracellular] + leukotriene A4 [cytosol] + S-glutathionyl-2-4-dinitrobenzene [extracellular] | several | - | SLCO1B1 | 14579113, 11076396 Closed in the default model.
MAR06150 | HCO3- [cytosol] + leukotriene A4 [extracellular] + S-glutathionyl-ethacrynic acid [cytosol] → HCO3- [extracellular] + leukotriene A4 [cytosol] + S-glutathionyl-ethacrynic acid [extracellular] | several | - | SLCO1B1 | 14579113, 11076396 Closed in the default model.
MAR06223 | GSH [cytosol] + HCO3- [cytosol] + leukotriene F4 [extracellular] → GSH [extracellular] + HCO3- [extracellular] + leukotriene F4 [cytosol] | several | - | SLCO2A1 | 11076394, 11076396, 14579113 Closed in the default model.
MAR06256 | leukotriene F4 [cytosol] → leukotriene F4 [extracellular] | several | - | SLC22A10 | 12883891, 12856180, 11023036, 1554704, 18021224, 4553030, 793184, 8725559, 8781017, 12739169 Closed in the default model.
MAR06157 | glutathionyl-leukotriene C4 [cytosol] + HCO3- [cytosol] + leukotriene F4 [extracellular] → glutathionyl-leukotriene C4 [extracellular] + HCO3- [extracellular] + leukotriene F4 [cytosol] | several | - | SLCO1B1 | 14579113, 11076396 Closed in the default model.
MAR06159 | HCO3- [cytosol] + leukotriene F4 [extracellular] + S-glutathionyl-ethacrynic acid [cytosol] → HCO3- [extracellular] + leukotriene F4 [cytosol] + S-glutathionyl-ethacrynic acid [extracellular] | several | - | SLCO1B1 | 14579113, 11076396 Closed in the default model.
MAR06224 | GSH [cytosol] + HCO3- [cytosol] + prostaglandin A1 [extracellular] → GSH [extracellular] + HCO3- [extracellular] + prostaglandin A1 [cytosol] | several | - | SLCO2A1 | 11076394, 11076396, 14579113 Closed in the default model.
MAR06259 | prostaglandin A1 [cytosol] → prostaglandin A1 [extracellular] | several | - | SLC22A10 | 12883891, 12856180, 11023036, 1554704, 18021224, 4553030, 793184, 8725559, 8781017, 12739169 Closed in the default model.
MAR06163 | glutathionyl-leukotriene C4 [cytosol] + HCO3- [cytosol] + prostaglandin A1 [extracellular] → glutathionyl-leukotriene C4 [extracellular] + HCO3- [extracellular] + prostaglandin A1 [cytosol] | several | - | SLCO1B1 | 14579113, 11076396 Closed in the default model.
MAR06165 | HCO3- [cytosol] + prostaglandin A1 [extracellular] + S-glutathionyl-ethacrynic acid [cytosol] → HCO3- [extracellular] + prostaglandin A1 [cytosol] + S-glutathionyl-ethacrynic acid [extracellular] | several | - | SLCO1B1 | 14579113, 11076396 Closed in the default model.
MAR06225 | GSH [cytosol] + HCO3- [cytosol] + prostaglandin A2 [extracellular] → GSH [extracellular] + HCO3- [extracellular] + prostaglandin A2 [cytosol] | several | - | SLCO2A1 | 11076394, 11076396, 14579113 Closed in the default model.
MAR06260 | prostaglandin A2 [cytosol] → prostaglandin A2 [extracellular] | several | - | - | 12883891, 12856180, 11023036, 1554704, 18021224, 4553030, 793184, 8725559, 8781017, 12739169 Closed in the default model.
MAR06166 | glutathionyl-leukotriene C4 [cytosol] + HCO3- [cytosol] + prostaglandin A2 [extracellular] → glutathionyl-leukotriene C4 [extracellular] + HCO3- [extracellular] + prostaglandin A2 [cytosol] | several | - | SLCO1B1 | 14579113, 11076396 Closed in the default model.
MAR10022: Transport of Prostaglandin A2, Lactate Antiport | L-lactate [extracellular] + prostaglandin A2 [cytosol] → L-lactate [cytosol] + prostaglandin A2 [extracellular] | several | - | - | 11997326 Closed in the default model.
MAR06018 | L-lactate [cytosol] + pyruvate [extracellular] → L-lactate [extracellular] + pyruvate [cytosol] | several | - | SLC16A8 or SLC16A6 or SLC16A7 or SLC16A3 or SLC16A1 or SLC16A4 or SLC16A5 | 12739169 Closed in the default model.
MAR05998 | H+ [extracellular] + L-lactate [extracellular] → H+ [cytosol] + L-lactate [cytosol] | several | - | SLC16A8 or SLC16A6 or SLC16A7 or SLC16A3 or SLC16A1 or SLC16A4 or SLC16A5 | 12739169, 18305372 Closed in the default model.
MAR06038 | formate [extracellular] + L-lactate [cytosol] → formate [cytosol] + L-lactate [extracellular] | several | - | SLC16A8 or SLC16A6 or SLC16A7 or SLC16A3 or SLC16A1 or SLC16A4 or SLC16A5 | 12739169 Closed in the default model.
MAR06016 | formate [cytosol] + pyruvate [extracellular] ⇌ formate [extracellular] + pyruvate [cytosol] | several | - | SLC16A8 or SLC16A6 or SLC16A7 or SLC16A3 or SLC16A1 or SLC16A4 or SLC16A5 | 12739169
MAR06009 | 2-hydroxybutyrate [cytosol] + formate [extracellular] → 2-hydroxybutyrate [extracellular] + formate [cytosol] | several | - | SLC16A8 or SLC16A6 or SLC16A7 or SLC16A3 or SLC16A1 or SLC16A4 or SLC16A5 | 12739169 Closed in the default model.
MAR06037 | formate [cytosol] + propanoate [extracellular] → formate [extracellular] + propanoate [cytosol] | several | - | SLC16A8 or SLC16A6 or SLC16A7 or SLC16A3 or SLC16A1 or SLC16A4 or SLC16A5 | 12739169 Closed in the default model.
MAR06040 | formate [cytosol] + retinoate [extracellular] ⇌ formate [extracellular] + retinoate [cytosol] | several | - | SLC16A8 or SLC16A6 or SLC16A7 or SLC16A3 or SLC16A1 or SLC16A4 or SLC16A5 | 12739169
MAR06041 | (R)-3-hydroxybutanoate [cytosol] + formate [extracellular] → (R)-3-hydroxybutanoate [extracellular] + formate [cytosol] | several | - | SLC16A8 or SLC16A6 or SLC16A7 or SLC16A3 or SLC16A1 or SLC16A4 or SLC16A5 | 12739169 Closed in the default model.
MAR06529 | chloride [extracellular] + 2 formate [cytosol] → chloride [cytosol] + 2 formate [extracellular] | several | - | SLC26A4 | -
MAR08670 | 2 chloride [extracellular] + formate [cytosol] → 2 chloride [cytosol] + formate [extracellular] | several | - | SLC26A6 | -
MAR04944 | formate [cytosol] ⇌ formate [mitochondria] | several | - | SLC19A1 | 11300510, 16171773, 18288723, 3768436, 911815
MAR08871 | formate [cytosol] ⇌ formate [nucleus] | several | - | - | -
MAR04942 | formate [cytosol] ⇌ formate [endoplasmic reticulum] | several | - | SLC19A1 | 11300510, 16171773, 18288723, 3768436, 911815
MAR08721 | retinoate [cytosol] → retinoate [extracellular] | several | - | - | - Closed in the default model.
MAR06013 | 2-hydroxybutyrate [cytosol] + retinoate [extracellular] → 2-hydroxybutyrate [extracellular] + retinoate [cytosol] | several | - | SLC16A8 or SLC16A6 or SLC16A7 or SLC16A3 or SLC16A1 or SLC16A4 or SLC16A5 | 12739169 Closed in the default model.
MAR08722 | retinoate [cytosol] → retinoate [endoplasmic reticulum] | several | - | - | - Closed in the default model.
MAR06020 | pyruvate [cytosol] + retinoate [extracellular] → pyruvate [extracellular] + retinoate [cytosol] | several | - | SLC16A8 or SLC16A6 or SLC16A7 or SLC16A3 or SLC16A1 or SLC16A4 or SLC16A5 | 12739169 Closed in the default model.
MAR04928 | H+ [extracellular] + pyruvate [extracellular] → H+ [cytosol] + pyruvate [cytosol] | several | - | SLC16A8 or SLC16A6 or SLC16A7 or SLC16A3 or SLC16A1 or SLC16A4 or SLC16A5 | 12739169, 18305372 Closed in the default model.
MAR04926 | H+ [cytosol] + pyruvate [cytosol] → H+ [mitochondria] + pyruvate [mitochondria] | several | - | MPC1 or MPC2 or MPC1L | 12739169, 18305372
MAR05426 | acetoacetate [cytosol] + pyruvate [mitochondria] → acetoacetate [mitochondria] + pyruvate [cytosol] | several | - | - | - Closed in the default model.
MAR04930 | H+ [cytosol] + pyruvate [cytosol] ⇌ H+ [peroxisome] + pyruvate [peroxisome] | several | - | SLC16A8 or SLC16A6 or SLC16A7 or SLC16A3 or SLC16A1 or SLC16A4 or SLC16A5 | 12739169, 18305372
MAR06017 | propanoate [cytosol] + pyruvate [extracellular] → propanoate [extracellular] + pyruvate [cytosol] | several | - | SLC16A8 or SLC16A6 or SLC16A7 or SLC16A3 or SLC16A1 or SLC16A4 or SLC16A5 | 12739169 Closed in the default model.
MAR06010 | 2-hydroxybutyrate [cytosol] + propanoate [extracellular] → 2-hydroxybutyrate [extracellular] + propanoate [cytosol] | several | - | SLC16A8 or SLC16A6 or SLC16A7 or SLC16A3 or SLC16A1 or SLC16A4 or SLC16A5 | 12739169 Closed in the default model.
MAR06044 | propanoate [cytosol] + retinoate [extracellular] → propanoate [extracellular] + retinoate [cytosol] | several | - | SLC16A8 or SLC16A6 or SLC16A7 or SLC16A3 or SLC16A1 or SLC16A4 or SLC16A5 | 12739169 Closed in the default model.
MAR06042 | L-lactate [cytosol] + propanoate [extracellular] → L-lactate [extracellular] + propanoate [cytosol] | several | - | SLC16A8 or SLC16A6 or SLC16A7 or SLC16A3 or SLC16A1 or SLC16A4 or SLC16A5 | 12739169 Closed in the default model.
MAR06011 | 2-hydroxybutyrate [cytosol] + L-lactate [extracellular] → 2-hydroxybutyrate [extracellular] + L-lactate [cytosol] | several | - | SLC16A8 or SLC16A6 or SLC16A7 or SLC16A3 or SLC16A1 or SLC16A4 or SLC16A5 | 12739169 Closed in the default model.
MAR06048 | butyrate [extracellular] + L-lactate [cytosol] → butyrate [cytosol] + L-lactate [extracellular] | several | - | SLC16A8 or SLC16A6 or SLC16A7 or SLC16A3 or SLC16A1 or SLC16A4 or SLC16A5 | 12739169 Closed in the default model.
MAR06051 | butyrate [cytosol] + retinoate [extracellular] → butyrate [extracellular] + retinoate [cytosol] | several | - | SLC16A8 or SLC16A6 or SLC16A7 or SLC16A3 or SLC16A1 or SLC16A4 or SLC16A5 | 12739169 Closed in the default model.
MAR06052 | (R)-3-hydroxybutanoate [cytosol] + butyrate [extracellular] → (R)-3-hydroxybutanoate [extracellular] + butyrate [cytosol] | several | - | SLC16A8 or SLC16A6 or SLC16A7 or SLC16A3 or SLC16A1 or SLC16A4 or SLC16A5 | 12739169 Closed in the default model.
MAR00097: Butyrate Mitochondrial Transport via Proton Symport, Reversible | butyrate [cytosol] + H+ [cytosol] ⇌ H+ [mitochondria] + butyrate [mitochondria] | several | - | SLC16A1 | -
MAR11396: Butyrate Transport via Proton Symport, Reversible | butyrate [extracellular] + H+ [extracellular] ⇌ butyrate [cytosol] + H+ [cytosol] | several | - | SLC16A1 | 10510291, 11827462, 12739169, 7835905, 8476015, 9508842, 9649795, 9824713
MAR09874: Butyrate Transport by Smct1 | butyrate [extracellular] + Na+ [extracellular] → butyrate [cytosol] + Na+ [cytosol] | several | - | SLC5A8 | - Closed in the default model.
MAR06050 | (R)-3-hydroxybutanoate [cytosol] + L-lactate [extracellular] → (R)-3-hydroxybutanoate [extracellular] + L-lactate [cytosol] | several | - | SLC16A8 or SLC16A6 or SLC16A7 or SLC16A3 or SLC16A1 or SLC16A4 or SLC16A5 | 12739169 Closed in the default model.
MAR06049 | L-lactate [cytosol] + retinoate [extracellular] → L-lactate [extracellular] + retinoate [cytosol] | several | - | SLC16A8 or SLC16A6 or SLC16A7 or SLC16A3 or SLC16A1 or SLC16A4 or SLC16A5 | 12739169 Closed in the default model.
MAR08515 | L-lactate [extracellular] + Na+ [extracellular] → L-lactate [cytosol] + Na+ [cytosol] | several | - | SLC5A8 | - Closed in the default model.
MAR09622 | L-lactate [cytosol] + urate [extracellular] → L-lactate [extracellular] + urate [cytosol] | several | - | SLC22A12 | - Closed in the default model.
MAR09964: Transport of 15-Keto-Prostaglandin F2A, Lactate Antiport | L-lactate [extracellular] + 15-Keto-Prostaglandin F2A [cytosol] ⇌ L-lactate [cytosol] + 15-Keto-Prostaglandin F2A [extracellular] | several | 3.1.1.4 | - | 11997326
MAR05411 | H+ [cytosol] + L-lactate [cytosol] ⇌ H+ [mitochondria] + L-lactate [mitochondria] | several | - | SLC16A1 | 12811560, 18305372
MAR03007 | H+ [cytosol] + L-lactate [cytosol] ⇌ H+ [peroxisome] + L-lactate [peroxisome] | several | - | SLC16A1 | 12739169, 18305372
MAR08977: Lactate Transport | L-lactate [peroxisome] → L-lactate [cytosol] | several | - | - | 17173541 Closed in the default model.
MAR01485: Transport of L-Lactate via Diffusion, Mitochondrial | L-lactate [cytosol] → L-lactate [mitochondria] | several | 2.3.1.21 | AQP9 | 12096044, 16126913, 9733774 Closed in the default model.
MAR10152: Transport of 6-Oxo-Prostaglandin F1Alpha, Lactate Antiport | 6-oxo-prostaglandin F1alpha [cytosol] + L-lactate [extracellular] ⇌ L-lactate [cytosol] + 6-oxo-prostaglandin F1alpha [extracellular] | several | - | - | 11997326
MAR10168: Transport of 15-Deoxy-Pgd2, Antiport with Lactate | 15-deoxy-PGD2 [cytosol] + L-lactate [extracellular] ⇌ L-lactate [cytosol] + 15-deoxy-PGD2 [extracellular] | several | - | - | 11997326
MAR10134: Transport of Prostaglandin J2, Lactate Antiport | L-lactate [extracellular] + prostaglandin J2 [cytosol] → L-lactate [cytosol] + prostaglandin J2 [extracellular] | several | - | - | 11997326 Closed in the default model.
MAR10135: Transport of Prostaglandin J2, Diffusion | prostaglandin J2 [cytosol] ⇌ prostaglandin J2 [extracellular] | several | - | - | -
MAR10138: Transport of Prostaglandin E3, Lactate Antiport | L-lactate [extracellular] + prostaglandin E3 [cytosol] → L-lactate [cytosol] + prostaglandin E3 [extracellular] | several | - | - | 11997326 Closed in the default model.
MAR06193 | glutathionyl-leukotriene C4 [cytosol] + HCO3- [cytosol] + prostaglandin E3 [extracellular] → glutathionyl-leukotriene C4 [extracellular] + HCO3- [extracellular] + prostaglandin E3 [cytosol] | several | - | SLCO1B1 | 14579113, 11076396 Closed in the default model.
MAR06269 | prostaglandin E3 [cytosol] ⇌ prostaglandin E3 [extracellular] | several | - | - | 12883891, 12856180, 11023036, 1554704, 18021224, 4553030, 793184, 8725559, 8781017, 12739169
MAR06194 | HCO3- [cytosol] + prostaglandin E3 [extracellular] + S-glutathionyl-2-4-dinitrobenzene [cytosol] → HCO3- [extracellular] + prostaglandin E3 [cytosol] + S-glutathionyl-2-4-dinitrobenzene [extracellular] | several | - | SLCO1B1 | 14579113, 11076396 Closed in the default model.
MAR10139: Transport of Prostaglandin E3, Intracellular | prostaglandin E3 [nucleus] ⇌ prostaglandin E3 [cytosol] | several | - | - | -
MAR06195 | HCO3- [cytosol] + prostaglandin E3 [extracellular] + S-glutathionyl-ethacrynic acid [cytosol] → HCO3- [extracellular] + prostaglandin E3 [cytosol] + S-glutathionyl-ethacrynic acid [extracellular] | several | - | SLCO1B1 | 14579113, 11076396 Closed in the default model.
MAR06234 | GSH [cytosol] + HCO3- [cytosol] + prostaglandin E3 [extracellular] → GSH [extracellular] + HCO3- [extracellular] + prostaglandin E3 [cytosol] | several | - | SLCO2A1 | 11076394, 11076396, 14579113 Closed in the default model.
MAR05446 | ATP [cytosol] + H2O [cytosol] + urate [cytosol] → ADP [cytosol] + H+ [cytosol] + Pi [cytosol] + urate [extracellular] | several | - | ABCC4 | 16586096 Closed in the default model.
MAR09198 | urate [extracellular] → urate [cytosol] | several | - | SLC2A9 | - Closed in the default model.
MAR01641: Propionate Transport, Diffusion | propanoate [cytosol] → propanoate [mitochondria] | several | - | - | 8135845 Closed in the default model.
MAR06045 | (R)-3-hydroxybutanoate [cytosol] + propanoate [extracellular] → (R)-3-hydroxybutanoate [extracellular] + propanoate [cytosol] | several | - | SLC16A8 or SLC16A6 or SLC16A7 or SLC16A3 or SLC16A1 or SLC16A4 or SLC16A5 | 12739169 Closed in the default model.
MAR01640: Propionate Transport, Diffusion | propanoate [extracellular] → propanoate [cytosol] | several | - | - | 8135845 Closed in the default model.
MAR09900: Propionate Transport by Smct1 | Na+ [extracellular] + propanoate [extracellular] → Na+ [cytosol] + propanoate [cytosol] | several | - | SLC5A8 | - Closed in the default model.
MAR09902: Pyruvate Transport by Smct1 | Na+ [extracellular] + pyruvate [extracellular] → Na+ [cytosol] + pyruvate [cytosol] | several | - | SLC5A8 | - Closed in the default model.
MAR06035 | acetate [cytosol] + retinoate [extracellular] → acetate [extracellular] + retinoate [cytosol] | several | - | SLC16A8 or SLC16A6 or SLC16A7 or SLC16A3 or SLC16A1 or SLC16A4 or SLC16A5 | 12739169 Closed in the default model.
MAR06053 | (R)-3-hydroxybutanoate [cytosol] + retinoate [extracellular] → (R)-3-hydroxybutanoate [extracellular] + retinoate [cytosol] | several | - | SLC16A8 or SLC16A6 or SLC16A7 or SLC16A3 or SLC16A1 or SLC16A4 or SLC16A5 | 12739169 Closed in the default model.
MAR06168 | HCO3- [cytosol] + prostaglandin A2 [extracellular] + S-glutathionyl-ethacrynic acid [cytosol] → HCO3- [extracellular] + prostaglandin A2 [cytosol] + S-glutathionyl-ethacrynic acid [extracellular] | several | - | SLCO1B1 | 14579113, 11076396 Closed in the default model.
MAR06226 | GSH [cytosol] + HCO3- [cytosol] + prostaglandin B1 [extracellular] → GSH [extracellular] + HCO3- [extracellular] + prostaglandin B1 [cytosol] | several | - | SLCO2A1 | 11076394, 11076396, 14579113 Closed in the default model.
MAR06261 | prostaglandin B1 [cytosol] → prostaglandin B1 [extracellular] | several | - | SLC22A10 | 12883891, 12856180, 11023036, 1554704, 18021224, 4553030, 793184, 8725559, 8781017, 12739169 Closed in the default model.
MAR06169 | glutathionyl-leukotriene C4 [cytosol] + HCO3- [cytosol] + prostaglandin B1 [extracellular] → glutathionyl-leukotriene C4 [extracellular] + HCO3- [extracellular] + prostaglandin B1 [cytosol] | several | - | SLCO1B1 | 14579113, 11076396 Closed in the default model.
MAR06170 | HCO3- [cytosol] + prostaglandin B1 [extracellular] + S-glutathionyl-2-4-dinitrobenzene [cytosol] → HCO3- [extracellular] + prostaglandin B1 [cytosol] + S-glutathionyl-2-4-dinitrobenzene [extracellular] | several | - | SLCO1B1 | 14579113, 11076396 Closed in the default model.
MAR06171 | HCO3- [cytosol] + prostaglandin B1 [extracellular] + S-glutathionyl-ethacrynic acid [cytosol] → HCO3- [extracellular] + prostaglandin B1 [cytosol] + S-glutathionyl-ethacrynic acid [extracellular] | several | - | SLCO1B1 | 14579113, 11076396 Closed in the default model.
MAR06227 | GSH [cytosol] + HCO3- [cytosol] + prostaglandin B2 [extracellular] → GSH [extracellular] + HCO3- [extracellular] + prostaglandin B2 [cytosol] | several | - | SLCO2A1 | 11076394, 11076396, 14579113 Closed in the default model.
MAR06262 | prostaglandin B2 [cytosol] → prostaglandin B2 [extracellular] | several | - | SLC22A10 | 12883891, 12856180, 11023036, 1554704, 18021224, 4553030, 793184, 8725559, 8781017, 12739169 Closed in the default model.
MAR06172 | glutathionyl-leukotriene C4 [cytosol] + HCO3- [cytosol] + prostaglandin B2 [extracellular] → glutathionyl-leukotriene C4 [extracellular] + HCO3- [extracellular] + prostaglandin B2 [cytosol] | several | - | SLCO1B1 | 14579113, 11076396 Closed in the default model.
MAR06174 | HCO3- [cytosol] + prostaglandin B2 [extracellular] + S-glutathionyl-ethacrynic acid [cytosol] → HCO3- [extracellular] + prostaglandin B2 [cytosol] + S-glutathionyl-ethacrynic acid [extracellular] | several | - | SLCO1B1 | 14579113, 11076396 Closed in the default model.
MAR06228 | GSH [cytosol] + HCO3- [cytosol] + prostaglandin C1 [extracellular] → GSH [extracellular] + HCO3- [extracellular] + prostaglandin C1 [cytosol] | several | - | SLCO2A1 | 11076394, 11076396, 14579113 Closed in the default model.
MAR06263 | prostaglandin C1 [cytosol] → prostaglandin C1 [extracellular] | several | - | SLC22A10 | 12883891, 12856180, 11023036, 1554704, 18021224, 4553030, 793184, 8725559, 8781017, 12739169 Closed in the default model.
MAR06175 | glutathionyl-leukotriene C4 [cytosol] + HCO3- [cytosol] + prostaglandin C1 [extracellular] → glutathionyl-leukotriene C4 [extracellular] + HCO3- [extracellular] + prostaglandin C1 [cytosol] | several | - | SLCO1B1 | 14579113, 11076396 Closed in the default model.
MAR06176 | HCO3- [cytosol] + prostaglandin C1 [extracellular] + S-glutathionyl-2-4-dinitrobenzene [cytosol] → HCO3- [extracellular] + prostaglandin C1 [cytosol] + S-glutathionyl-2-4-dinitrobenzene [extracellular] | several | - | SLCO1B1 | 14579113, 11076396 Closed in the default model.
MAR06177 | HCO3- [cytosol] + prostaglandin C1 [extracellular] + S-glutathionyl-ethacrynic acid [cytosol] → HCO3- [extracellular] + prostaglandin C1 [cytosol] + S-glutathionyl-ethacrynic acid [extracellular] | several | - | SLCO1B1 | 14579113, 11076396 Closed in the default model.
MAR06229 | GSH [cytosol] + HCO3- [cytosol] + prostaglandin C2 [extracellular] → GSH [extracellular] + HCO3- [extracellular] + prostaglandin C2 [cytosol] | several | - | SLCO2A1 | 11076394, 11076396, 14579113 Closed in the default model.
MAR06264 | prostaglandin C2 [cytosol] → prostaglandin C2 [extracellular] | several | - | SLC22A10 | 12883891, 12856180, 11023036, 1554704, 18021224, 4553030, 793184, 8725559, 8781017, 12739169 Closed in the default model.
MAR06178 | glutathionyl-leukotriene C4 [cytosol] + HCO3- [cytosol] + prostaglandin C2 [extracellular] → glutathionyl-leukotriene C4 [extracellular] + HCO3- [extracellular] + prostaglandin C2 [cytosol] | several | - | SLCO1B1 | 14579113, 11076396 Closed in the default model.
MAR06179 | HCO3- [cytosol] + prostaglandin C2 [extracellular] + S-glutathionyl-2-4-dinitrobenzene [cytosol] → HCO3- [extracellular] + prostaglandin C2 [cytosol] + S-glutathionyl-2-4-dinitrobenzene [extracellular] | several | - | SLCO1B1 | 14579113, 11076396 Closed in the default model.
MAR06180 | HCO3- [cytosol] + prostaglandin C2 [extracellular] + S-glutathionyl-ethacrynic acid [cytosol] → HCO3- [extracellular] + prostaglandin C2 [cytosol] + S-glutathionyl-ethacrynic acid [extracellular] | several | - | SLCO1B1 | 14579113, 11076396 Closed in the default model.
MAR06230 | GSH [cytosol] + HCO3- [cytosol] + prostaglandin D1 [extracellular] → GSH [extracellular] + HCO3- [extracellular] + prostaglandin D1 [cytosol] | several | - | SLCO2A1 | 11076394, 11076396, 14579113 Closed in the default model.
MAR06265 | prostaglandin D1 [cytosol] → prostaglandin D1 [extracellular] | several | - | SLC22A10 | 12883891, 12856180, 11023036, 1554704, 18021224, 4553030, 793184, 8725559, 8781017, 12739169 Closed in the default model.
MAR06181 | glutathionyl-leukotriene C4 [cytosol] + HCO3- [cytosol] + prostaglandin D1 [extracellular] → glutathionyl-leukotriene C4 [extracellular] + HCO3- [extracellular] + prostaglandin D1 [cytosol] | several | - | SLCO1B1 | 14579113, 11076396 Closed in the default model.
MAR06182 | HCO3- [cytosol] + prostaglandin D1 [extracellular] + S-glutathionyl-2-4-dinitrobenzene [cytosol] → HCO3- [extracellular] + prostaglandin D1 [cytosol] + S-glutathionyl-2-4-dinitrobenzene [extracellular] | several | - | SLCO1B1 | 14579113, 11076396 Closed in the default model.
MAR06183 | HCO3- [cytosol] + prostaglandin D1 [extracellular] + S-glutathionyl-ethacrynic acid [cytosol] → HCO3- [extracellular] + prostaglandin D1 [cytosol] + S-glutathionyl-ethacrynic acid [extracellular] | several | - | SLCO1B1 | 14579113, 11076396 Closed in the default model.
MAR06231 | GSH [cytosol] + HCO3- [cytosol] + prostaglandin D2 [extracellular] → GSH [extracellular] + HCO3- [extracellular] + prostaglandin D2 [cytosol] | several | - | SLCO2A1 | 11076394, 11076396, 14579113 Closed in the default model.